One subsystem of blankName (kaist-sbml/BtaSBML2964), a genome-scale metabolic model of Homo sapiens: 4193 reactions and 608 genes (part 18 of 19).

- deoxyguanosine [cytosol] <-> deoxyguanosine [extracellular]. MAR06366, encoded by SLC29A1 or SLC29A2. PMID 12838422, 12006583, 14747464, 16595656, 17187757, 17279066, 7479738.
- deoxyguanosine [extracellular] + 2 Na+ [extracellular] -> deoxyguanosine [cytosol] + 2 Na+ [cytosol]. MAR06359, encoded by SLC28A3. PMID 12856181.
- deoxyguanosine [cytosol] -> deoxyguanosine [mitochondria]. MAR04997, encoded by SLC29A1 or SLC29A2. PMID 12006583, 16595656, 17187757, 3566277.
- ATP [cytosol] + H2O [cytosol] + S-glutathionyl-2-4-dinitrobenzene [cytosol] -> ADP [cytosol] + H+ [cytosol] + Pi [cytosol] + S-glutathionyl-2-4-dinitrobenzene [extracellular]. MAR05444, encoded by ABCC5.
- ATP [cytosol] + H2O [cytosol] + S-glutathionyl-ethacrynic acid [cytosol] -> ADP [cytosol] + H+ [cytosol] + Pi [cytosol] + S-glutathionyl-ethacrynic acid [extracellular]. MAR05445, encoded by ABCC5.
- Fe2+ [extracellular] + H+ [extracellular] -> Fe2+ [cytosol] + H+ [cytosol]. MAR05987, encoded by SLC11A1 or SLC11A2 or SLC40A1. PMID 14530970.
- Fe2+ [cytosol] -> Fe2+ [extracellular]. MAR09197, encoded by SLC40A1.
- Fe2+ [cytosol] -> Fe2+ [mitochondria]. MAR05420, encoded by SLC25A37 or SLC25A28.
- Fe2+ [cytosol] + H+ [inner mitochondria] -> Fe2+ [mitochondria] + H+ [mitochondria]. Transport of Iron (Fe2+), Mitochondrial, no gene assigned. PMID 10383398, 12755454.
- H+ [extracellular] + zinc [extracellular] -> H+ [cytosol] + zinc [cytosol]. MAR05989, encoded by SLC7A6 or SLC39A14 or SLC11A2 or SLC39A8 or SLC39A5 or SLC39A6 or SLC39A3 or SLC39A1 or SLC39A4 or SLC39A2 or SLC39A10. PMID 14530970.
- zinc [cytosol] -> zinc [extracellular]. MAR06370, encoded by SLC30A1. PMID 12748859.
- zinc [cytosol] -> zinc [Golgi apparatus]. MAR09199, encoded by SLC30A6 or SLC30A7.
- zinc [cytosol] <-> zinc [endoplasmic reticulum]. MAR09200, encoded by SLC39A7.
- H+ [extracellular] + thiamin [extracellular] -> H+ [cytosol] + thiamin [cytosol]. MAR06059, encoded by SLC19A2 or SLC19A3. PMID 14770311.
- thiamin [cytosol] + H+ [inner mitochondria] -> H+ [mitochondria] + thiamin [mitochondria]. Thiamine Transport in via Proton Symport, Mitochondrial (EC 2.3.1.21), no gene assigned. PMID 12014993.
- ATP [cytosol] + H2O [cytosol] + thiamin [cytosol] -> ADP [cytosol] + H+ [cytosol] + Pi [cytosol] + thiamin [extracellular]. Transport of Thiamine, no gene assigned. PMID 10964259, 8254515. https://doi.org/10.1258/000456306775141713 chapter 11, page 275
- thiamin [extracellular] <-> thiamin [cytosol]. Thiamine Transprot (Passive - Red Blood Cell), no gene assigned. PMID 21749716.
- H+ [cytosol] + thiamin [extracellular] <-> H+ [extracellular] + thiamin [cytosol]. Thiamine Transport in via Proton Antiport, encoded by SLC19A2 or SLC19A3.
- noradrenaline [cytosol] <-> noradrenaline [extracellular]. MAR06241, encoded by SLC22A2 or SLC22A3 or SLC29A4 or SLC22A1. PMID 12883891.
- 2 Na+ [extracellular] + noradrenaline [extracellular] -> 2 Na+ [cytosol] + noradrenaline [cytosol]. MAR06242, encoded by SLC6A2 or SLC6A3.
- 2 ATP [cytosol] + 2 H2O [cytosol] + 3 noradrenaline [cytosol] -> 2 ADP [cytosol] + 2 H+ [cytosol] + 3 noradrenaline [extracellular] + 2 Pi [cytosol]. MAR07637, encoded by SLC18A1 or SLC18A2.
- Na+ [extracellular] + noradrenaline [extracellular] -> Na+ [cytosol] + noradrenaline [cytosol]. MAR09615, encoded by SLC6A2 or SLC6A3.
- ATP [cytosol] + H2O [cytosol] + noradrenaline [cytosol] -> ADP [cytosol] + H+ [cytosol] + noradrenaline [extracellular] + Pi [cytosol]. Secretion of Noradrenaline  via Secretory Vesicle (ATP Driven) (EC 2.7.7.18), encoded by SLC18A1 or SLC18A2. PMID 12827358, 15383652.
- serotonin [cytosol] <-> serotonin [extracellular]. MAR06243, encoded by SLC22A2 or SLC22A3 or SLC29A4 or SLC22A1. PMID 12883891.
- 2 K+ [cytosol] + 2 Na+ [extracellular] + serotonin [extracellular] -> 2 K+ [extracellular] + 2 Na+ [cytosol] + serotonin [cytosol]. MAR06244, encoded by SLC6A4.
- H+ [extracellular] + serotonin [extracellular] <-> H+ [cytosol] + serotonin [cytosol]. Serotonin Transport by Ent4, encoded by SLC29A4.
- Na+ [extracellular] + serotonin [extracellular] -> Na+ [cytosol] + serotonin [cytosol]. MAR09612, no gene assigned.
- LTD4 [cytosol] <-> LTD4 [extracellular]. MAR06251, no gene assigned. PMID 12883891, 12856180, 11023036, 1554704, 18021224, 4553030, 793184, 8725559, 8781017, 12739169.
- thromboxane B2 [cytosol] <-> thromboxane B2 [extracellular]. MAR06253, encoded by SLC22A10. PMID 12883891, 12856180, 11023036, 1554704, 18021224, 4553030, 793184, 8725559, 8781017, 12739169.
- leukotriene A4 [cytosol] <-> leukotriene A4 [extracellular]. MAR06254, encoded by SLC22A10. PMID 12883891, 12856180, 11023036, 1554704, 18021224, 4553030, 793184, 8725559, 8781017, 12739169.
- leukotriene B4 [cytosol] <-> leukotriene B4 [extracellular]. MAR06255, encoded by SLC22A10. PMID 12883891, 12856180, 11023036, 1554704, 18021224, 4553030, 793184, 8725559, 8781017, 12739169.
- leukotriene F4 [cytosol] <-> leukotriene F4 [extracellular]. MAR06256, encoded by SLC22A10. PMID 12883891, 12856180, 11023036, 1554704, 18021224, 4553030, 793184, 8725559, 8781017, 12739169.
- reverse triiodthyronine [cytosol] <-> reverse triiodthyronine [extracellular]. MAR06257, encoded by SLCO4A1 or SLCO1B1 or SLCO1C1. PMID 12883891, 12856180, 11023036, 1554704, 18021224, 4553030, 793184, 8725559, 8781017, 12739169.
- prostaglandin A1 [cytosol] <-> prostaglandin A1 [extracellular]. MAR06259, encoded by SLC22A10. PMID 12883891, 12856180, 11023036, 1554704, 18021224, 4553030, 793184, 8725559, 8781017, 12739169.
- prostaglandin B1 [cytosol] <-> prostaglandin B1 [extracellular]. MAR06261, encoded by SLC22A10. PMID 12883891, 12856180, 11023036, 1554704, 18021224, 4553030, 793184, 8725559, 8781017, 12739169.
- prostaglandin B2 [cytosol] <-> prostaglandin B2 [extracellular]. MAR06262, encoded by SLC22A10. PMID 12883891, 12856180, 11023036, 1554704, 18021224, 4553030, 793184, 8725559, 8781017, 12739169.
- prostaglandin C1 [cytosol] <-> prostaglandin C1 [extracellular]. MAR06263, encoded by SLC22A10. PMID 12883891, 12856180, 11023036, 1554704, 18021224, 4553030, 793184, 8725559, 8781017, 12739169.
- prostaglandin C2 [cytosol] <-> prostaglandin C2 [extracellular]. MAR06264, encoded by SLC22A10. PMID 12883891, 12856180, 11023036, 1554704, 18021224, 4553030, 793184, 8725559, 8781017, 12739169.
- prostaglandin D1 [cytosol] <-> prostaglandin D1 [extracellular]. MAR06265, encoded by SLC22A10. PMID 12883891, 12856180, 11023036, 1554704, 18021224, 4553030, 793184, 8725559, 8781017, 12739169.
- deoxyinosine [extracellular] + Na+ [extracellular] -> deoxyinosine [cytosol] + Na+ [cytosol]. MAR06354, encoded by SLC28A2 or SLC28A3. PMID 12856181, 10772724.
- deoxyinosine [cytosol] -> deoxyinosine [extracellular]. MAR06369, encoded by SLC29A1 or SLC29A2. PMID 12838422, 12006583, 14747464, 16595656, 17187757, 17279066, 7479738.
- deoxyinosine [extracellular] + 2 Na+ [extracellular] -> deoxyinosine [cytosol] + 2 Na+ [cytosol]. MAR06365, encoded by SLC28A3. PMID 12856181.
- ATP [cytosol] + H2O [cytosol] + sulfotaurolithocholate [cytosol] -> ADP [cytosol] + H+ [cytosol] + Pi [cytosol] + sulfotaurolithocholate [extracellular]. MAR06392, encoded by ABCC1. PMID 17404808.
- Na+ [extracellular] + sulfotaurolithocholate [extracellular] -> Na+ [cytosol] + sulfotaurolithocholate [cytosol]. MAR09621, encoded by SLC10A6.
- nitrite [cytosol] <-> nitrite [extracellular]. MAR06991, no gene assigned.
- H+ [extracellular] + nitrite [extracellular] <-> H+ [cytosol] + nitrite [cytosol]. Nitrite Dioxide Transport, Assumed Diffusion, no gene assigned.
- 2 ATP [cytosol] + 2 H2O [cytosol] + 3 histamine [cytosol] -> 2 ADP [cytosol] + 2 H+ [cytosol] + 3 histamine [extracellular] + 2 Pi [cytosol]. MAR07633, encoded by SLC18A1 or SLC18A2.
- D-aspartate [extracellular] + H+ [extracellular] + K+ [cytosol] + 3 Na+ [extracellular] -> D-aspartate [cytosol] + H+ [cytosol] + K+ [extracellular] + 3 Na+ [cytosol]. MAR07639, encoded by SLC1A3 or SLC1A6 or SLC1A1 or SLC1A2 or SLC1A7.
- D-aspartate [cytosol] <-> D-aspartate [peroxisome]. MAR07640, no gene assigned.
- D-aspartate [cytosol] <-> D-aspartate [extracellular]. D-Aspartate Transport, Extracellular, no gene assigned. D-aspartate may exit by diffusion or require specific transporters.
- biotin [extracellular] + H+ [extracellular] -> biotin [cytosol] + H+ [cytosol]. MAR07666, encoded by SLC16A1.
- biotin [cytosol] <-> biotin [nucleus]. MAR07665, no gene assigned.
- biotin [cytosol] + H+ [cytosol] <-> H+ [mitochondria] + biotin [mitochondria]. Biotin Reversible Transport via Proton Symport, Mitochondria (EC 3.5.1.12), encoded by SLC16A1. PMID 12949353, 15121743, 16011464.
- biotin [cytosol] -> biotin [extracellular]. Release of Biotin Across the Basolatral Membrane, no gene assigned. PMID 1953660, 21749321. https://doi.org/10.1258/000456306775141713 chapter 16, page 339-340
- ATP [cytosol] + biotin [extracellular] + H2O [cytosol] + 2 Na+ [extracellular] -> ADP [cytosol] + biotin [cytosol] + H+ [cytosol] + 2 Na+ [cytosol] + Pi [cytosol]. MAR07667, encoded by SLC5A6.
- biotin [extracellular] + 2 Na+ [extracellular] -> biotin [cytosol] + 2 Na+ [cytosol]. MAR09609, encoded by SLC5A6.
- ATP [cytosol] + biotin [extracellular] + H2O [cytosol] + Na+ [extracellular] -> ADP [cytosol] + biotin [cytosol] + H+ [cytosol] + Na+ [cytosol] + Pi [cytosol]. Biotin Transport via Sodium Symport, encoded by SLC5A6. PMID 10329687, 10334869, 12646417, 15561972, 9516450.
- biotin [extracellular] + H+ [cytosol] -> biotin [cytosol] + H+ [extracellular]. Biotin Uptake (Antiport), encoded by SLC19A3. PMID 14770311, 15623830.
- vitamin D3 [cytosol] -> vitamin D3 [extracellular]. MAR08015, no gene assigned.
- acetone [extracellular] + H+ [extracellular] -> acetone [cytosol] + H+ [cytosol]. MAR08364, encoded by SLC16A7 or SLC16A3 or SLC16A1.
- acetone [cytosol] + H+ [inner mitochondria] -> acetone [mitochondria] + H+ [mitochondria]. MAR08365, encoded by SLC16A1.
- acetone [mitochondria] -> acetone [extracellular]. Free Diffusion, no gene assigned. PMID 4358819.
- 2 ATP [cytosol] + 2 H2O [cytosol] + 3 L-metanephrine [cytosol] -> 2 ADP [cytosol] + 2 H+ [cytosol] + 3 L-metanephrine [extracellular] + 2 Pi [cytosol]. MAR08922, no gene assigned.
- L-metanephrine [extracellular] <-> L-metanephrine [cytosol]. Transport of Metanephrine, no gene assigned. PMID 24870542.
- ATP [cytosol] + H2O [cytosol] + L-metanephrine [cytosol] -> ADP [cytosol] + H+ [cytosol] + L-metanephrine [extracellular] + Pi [cytosol]. Metanephrine Secretion via Secretory Vesicle (ATP Driven) (EC 1.1.1.37), no gene assigned.
- ATP [cytosol] + H2O [cytosol] + phylloquinone [extracellular] -> ADP [cytosol] + H+ [cytosol] + phylloquinone [cytosol] + Pi [cytosol]. MAR08923, no gene assigned.
- phylloquinone [cytosol] -> phylloquinone [extracellular]. Transport of Vitamin K into Lymph, no gene assigned. PMID 18841274.
- D-proline [extracellular] + H+ [extracellular] -> D-proline [cytosol] + H+ [cytosol]. MAR08929, encoded by SLC36A1.
- D-proline [cytosol] + H+ [cytosol] <-> D-proline [lysosome] + H+ [lysosome]. MAR08928, encoded by SLC36A1.
- D-proline [cytosol] <-> D-proline [extracellular]. D-Proline Transport, Extracellular, no gene assigned. added during gap-filling. Diffusion into the blood is assumed.
- etiocholanolone [cytosol] <-> etiocholanolone [extracellular]. MAR09178, no gene assigned.
- D-ornithine [cytosol] <-> D-ornithine [extracellular]. MAR09180, no gene assigned.
- D-ornithine [cytosol] + H+ [extracellular] <-> D-ornithine [extracellular] + H+ [cytosol]. Transport of Ornithine, Extracellular Space, no gene assigned. PMID 12807890.
- creatinine [cytosol] <-> creatinine [extracellular]. MAR09195, encoded by SLC22A2.
- creatinine [extracellular] + H+ [extracellular] -> creatinine [cytosol] + H+ [cytosol]. MAR09619, encoded by SLC47A1 or SLC47A2.
- vitamin D3 [cytosol] + H+ [inner mitochondria] -> H+ [mitochondria] + vitamin D3 [mitochondria]. MAR02116, encoded by FOSL1.
- vitamin D3 [mitochondria] -> vitamin D3 [cytosol]. Vitamin D3 Transport from Mitochondria, no gene assigned.
- vitamin D3 [cytosol] -> vitamin D3 [mitochondria]. Vitamin D3 Transport in Mitochondria, no gene assigned.
- calcitriol [cytosol] <-> calcitriol [mitochondria]. MAR02127, no gene assigned.
- calcitriol + H+ + NADPH + O2 -> calcitetrol + H2O + NADP+ in the mitochondria. calcitriol,adrenodoxin:oxygen oxidoreductase (24-hydroxylating) (EC 1.14.13.126), encoded by CYP24A1.
- 5-aminolevulinate [cytosol] <-> 5-aminolevulinate [mitochondria]. MAR04743, no gene assigned.
- ATP [mitochondria] + dADP [cytosol] -> ATP [cytosol] + dADP [mitochondria]. MAR06332, encoded by SLC25A19. PMID 14598172.
- dADP [mitochondria] + dCDP [cytosol] <-> dADP [cytosol] + dCDP [mitochondria]. MAR07804, encoded by SLC25A19.
- ADP [mitochondria] + dADP [cytosol] -> ADP [cytosol] + dADP [mitochondria]. MAR06335, encoded by SLC25A19. PMID 14598172.
- dADP [mitochondria] + dGDP [cytosol] <-> dADP [cytosol] + dGDP [mitochondria]. MAR07806, encoded by SLC25A19.
- dADP [cytosol] + dUDP [mitochondria] <-> dADP [mitochondria] + dUDP [cytosol]. MAR07812, encoded by SLC25A19.
- dADP [cytosol] + dTDP [mitochondria] <-> dADP [mitochondria] + dTDP [cytosol]. MAR07820, encoded by SLC25A19.
- dADP [mitochondria] + dUTP [cytosol] -> dADP [cytosol] + dUTP [mitochondria]. MAR07831, encoded by SLC25A19.
- dADP [mitochondria] + dTTP [cytosol] -> dADP [cytosol] + dTTP [mitochondria]. MAR07838, encoded by SLC25A19.
- dADP [mitochondria] + dCTP [cytosol] -> dADP [cytosol] + dCTP [mitochondria]. MAR07844, encoded by SLC25A19.
- dADP [mitochondria] + dGTP [cytosol] -> dADP [cytosol] + dGTP [mitochondria]. MAR07847, encoded by SLC25A19.
- dADP [mitochondria] + dATP [cytosol] -> dADP [cytosol] + dATP [mitochondria]. MAR07854, encoded by SLC25A19.
- dTDP [cytosol] + dUDP [mitochondria] <-> dTDP [mitochondria] + dUDP [cytosol]. MAR07808, encoded by SLC25A19.
- dGDP [cytosol] + dTDP [mitochondria] <-> dGDP [mitochondria] + dTDP [cytosol]. MAR07818, encoded by SLC25A19.
- dGDP [cytosol] + dUDP [mitochondria] <-> dGDP [mitochondria] + dUDP [cytosol]. MAR07810, encoded by SLC25A19.
- dCDP [mitochondria] + dGDP [cytosol] <-> dCDP [cytosol] + dGDP [mitochondria]. MAR07824, encoded by SLC25A19.
- dCDP [cytosol] + dUDP [mitochondria] <-> dCDP [mitochondria] + dUDP [cytosol]. MAR07814, encoded by SLC25A19.
- dCDP [cytosol] + dTDP [mitochondria] <-> dCDP [mitochondria] + dTDP [cytosol]. MAR07822, encoded by SLC25A19.
- dATP [cytosol] + dCDP [mitochondria] -> dATP [mitochondria] + dCDP [cytosol]. MAR07830, encoded by SLC25A19.
- ADP [mitochondria] + dCDP [cytosol] -> ADP [cytosol] + dCDP [mitochondria]. MAR07825, encoded by SLC25A19.
- dCDP [mitochondria] + dUTP [cytosol] -> dCDP [cytosol] + dUTP [mitochondria]. MAR07832, encoded by SLC25A19.
- ATP [mitochondria] + dCDP [cytosol] -> ATP [cytosol] + dCDP [mitochondria]. MAR07826, encoded by SLC25A19.
- dCDP [mitochondria] + dTTP [cytosol] -> dCDP [cytosol] + dTTP [mitochondria]. MAR07840, encoded by SLC25A19.
- dCDP [mitochondria] + dCTP [cytosol] -> dCDP [cytosol] + dCTP [mitochondria]. MAR07841, encoded by SLC25A19.
- dCDP [mitochondria] + dGTP [cytosol] -> dCDP [cytosol] + dGTP [mitochondria]. MAR07852, encoded by SLC25A19.
- ATP [mitochondria] + dTDP [cytosol] -> ATP [cytosol] + dTDP [mitochondria]. MAR07815, encoded by SLC25A19.
- dTDP [mitochondria] + dUTP [cytosol] -> dTDP [cytosol] + dUTP [mitochondria]. MAR07827, encoded by SLC25A19.
- ADP [mitochondria] + dTDP [cytosol] -> ADP [cytosol] + dTDP [mitochondria]. MAR07816, encoded by SLC25A19.
- dTDP [mitochondria] + dTTP [cytosol] -> dTDP [cytosol] + dTTP [mitochondria]. MAR07836, encoded by SLC25A19.
- dTDP [cytosol] <-> dTDP [nucleus]. MAR07856, no gene assigned.
- dATP [cytosol] + dTDP [mitochondria] -> dATP [mitochondria] + dTDP [cytosol]. MAR07848, encoded by SLC25A19.
- dGTP [cytosol] + dTDP [mitochondria] -> dGTP [mitochondria] + dTDP [cytosol]. MAR07850, encoded by SLC25A19.
- ATP [mitochondria] + dUDP [cytosol] -> ATP [cytosol] + dUDP [mitochondria]. MAR06334, encoded by SLC25A19. PMID 14598172.
- dUDP [mitochondria] + dUTP [cytosol] -> dUDP [cytosol] + dUTP [mitochondria]. MAR07828, encoded by SLC25A19.
- ADP [mitochondria] + dUDP [cytosol] -> ADP [cytosol] + dUDP [mitochondria]. MAR06337, encoded by SLC25A19. PMID 14598172.
- dTTP [cytosol] + dUDP [mitochondria] -> dTTP [mitochondria] + dUDP [cytosol]. MAR07835, encoded by SLC25A19.
- dUDP [cytosol] <-> dUDP [nucleus]. MAR07858, no gene assigned.
- dATP [cytosol] + dUDP [mitochondria] -> dATP [mitochondria] + dUDP [cytosol]. MAR07839, encoded by SLC25A19.
- dCTP [cytosol] + dUDP [mitochondria] -> dCTP [mitochondria] + dUDP [cytosol]. MAR07842, encoded by SLC25A19.
- dGTP [cytosol] + dUDP [mitochondria] -> dGTP [mitochondria] + dUDP [cytosol]. MAR07849, encoded by SLC25A19.
- dGDP [mitochondria] + dUTP [cytosol] -> dGDP [cytosol] + dUTP [mitochondria]. MAR07829, encoded by SLC25A19.
- ATP [mitochondria] + dGDP [cytosol] -> ATP [cytosol] + dGDP [mitochondria]. MAR06333, encoded by SLC25A19. PMID 14598172.
- dGDP [mitochondria] + dTTP [cytosol] -> dGDP [cytosol] + dTTP [mitochondria]. MAR07837, encoded by SLC25A19.
- ADP [mitochondria] + dGDP [cytosol] -> ADP [cytosol] + dGDP [mitochondria]. MAR06336, encoded by SLC25A19. PMID 14598172.
- dCTP [cytosol] + dGDP [mitochondria] -> dCTP [mitochondria] + dGDP [cytosol]. MAR07843, encoded by SLC25A19.
- dGDP [mitochondria] + dGTP [cytosol] -> dGDP [cytosol] + dGTP [mitochondria]. MAR07851, encoded by SLC25A19.
- dATP [cytosol] + dGDP [mitochondria] -> dATP [mitochondria] + dGDP [cytosol]. MAR07853, encoded by SLC25A19.
- leukotriene B4 [cytosol] <-> leukotriene B4 [peroxisome]. MAR01104, no gene assigned.
- leukotriene E4 [cytosol] -> leukotriene E4 [peroxisome]. MAR01286, no gene assigned.
- D-ornithine [cytosol] <-> D-ornithine [peroxisome]. MAR09179, no gene assigned.
- D-ornithine [peroxisome] + H+ [cytosol] <-> D-ornithine [cytosol] + H+ [peroxisome]. Transport of Ornithine, Peroxisomal, no gene assigned. PMID 12807890.
- leukotriene E4 [cytosol] <-> leukotriene E4 [nucleus]. MAR01089, no gene assigned.
- leukotriene A4 [cytosol] <-> leukotriene A4 [nucleus]. MAR01094, no gene assigned.
- N-acetylneuraminate [cytosol] <-> N-acetylneuraminate [nucleus]. MAR05424, no gene assigned.
- PI pool [cytosol] <-> PI pool [nucleus]. MAR08828, no gene assigned.
- GMP [cytosol] <-> GMP [nucleus]. MAR08894, no gene assigned.
- H+ [cytosol] + N-acetylneuraminate [cytosol] <-> H+ [lysosome] + N-acetylneuraminate [lysosome]. MAR07196, encoded by SLC17A5.
- GMP [cytosol] <-> GMP [lysosome]. MAR07727, no gene assigned.
- PI pool [cytosol] <-> PI pool [Golgi apparatus]. MAR06577, no gene assigned.
- GMP [cytosol] <-> GMP [Golgi apparatus]. MAR07331, no gene assigned.
- GDP-L-fucose [cytosol] + GMP [Golgi apparatus] <-> GDP-L-fucose [Golgi apparatus] + GMP [cytosol]. MAR07733, encoded by SLC35C1.
- thromboxane B2 [cytosol] <-> thromboxane B2 [endoplasmic reticulum]. Transport of Thromboxane B2, no gene assigned.
- 7alpha-hydroxycholest-4-en-3-one [cytosol] <-> 7alpha-hydroxycholest-4-en-3-one [endoplasmic reticulum]. MAR01672, no gene assigned. PMID 12543708.
- 7alpha-hydroxycholest-4-en-3-one [endoplasmic reticulum] + ATP [endoplasmic reticulum] + H2O [endoplasmic reticulum] -> 7alpha-hydroxycholest-4-en-3-one [cytosol] + ADP [endoplasmic reticulum] + H+ [endoplasmic reticulum] + Pi [endoplasmic reticulum]. Active Transport, no gene assigned. PMID 12543708.
- 7alpha-hydroxycholest-4-en-3-one [cytosol] + ATP [cytosol] + H2O [cytosol] -> ADP [cytosol] + H+ [cytosol] + Pi [cytosol] + 7alpha-hydroxycholest-4-en-3-one [extracellular]. Transport of 7Alpha-Hydroxycholest-4-En-3-One, Active Transport, encoded by ABCB11 or ABCC3 or ABCC11. PMID 19498215.
- 7alpha-hydroxycholest-4-en-3-one [cytosol] + Na+ [cytosol] <-> Na+ [extracellular] + 7alpha-hydroxycholest-4-en-3-one [extracellular]. Transport of 7Alpha-Hydroxycholest-4-En-3-One, Sodium Symport, encoded by SLC10A1. PMID 19498215.
- apoB100 [cytosol] -> apoB100 [endoplasmic reticulum]. MAR05203, no gene assigned. PMID 12006608.
- apoC1 [cytosol] -> apoC1 [endoplasmic reticulum]. MAR05207, no gene assigned. PMID 12006608.
- apoC2 [cytosol] -> apoC2 [endoplasmic reticulum]. MAR05209, no gene assigned. PMID 12006608.
- apoC3 [cytosol] -> apoC3 [endoplasmic reticulum]. MAR05210, no gene assigned. PMID 12006608.
- apoE [cytosol] -> apoE [endoplasmic reticulum]. MAR05211, no gene assigned. PMID 12006608.
- LTD4 [cytosol] <-> LTD4 [endoplasmic reticulum]. MAR08553, no gene assigned.
- leukotriene A4 [cytosol] <-> leukotriene A4 [endoplasmic reticulum]. MAR08914, no gene assigned.
- leukotriene B4 [cytosol] <-> leukotriene B4 [endoplasmic reticulum]. MAR08915, no gene assigned.
- etiocholanolone [cytosol] <-> etiocholanolone [endoplasmic reticulum]. MAR09177, no gene assigned.
- ATP [cytosol] + etiocholanolone [endoplasmic reticulum] + H2O [cytosol] -> ADP [cytosol] + etiocholanolone [cytosol] + H+ [cytosol] + Pi [cytosol]. Transport of 3Alpha-Hydroxy-5Beta-Androstan-17-One, Endoplasmatic Reticulum, no gene assigned. PMID 15290871.
- ATP [cytosol] + etiocholanolone [cytosol] + H2O [cytosol] -> ADP [cytosol] + etiocholanolone [extracellular] + H+ [cytosol] + Pi [cytosol]. Transport of 3Alpha-Hydroxy-5Beta-Androstan-17-One, Extracellular, encoded by ABCB1. PMID 15290871.
- ATP [cytosol] + H2O [cytosol] + histamine [cytosol] -> ADP [cytosol] + H+ [cytosol] + histamine [extracellular] + Pi [cytosol]. Histamine Secretion via Secretory Vesicle (ATP Driven) (EC 2.7.1.1), encoded by SLC18A1 or SLC18A2. PMID 12827358, 15383652.
- Pristanoyl Coenzyme A [peroxisome] <-> Pristanoyl Coenzyme A [cytosol]. Transport of Pristanoyl Coenzyme A, Peroxisomal, no gene assigned.
- ATP [cytosol] + H2O [cytosol] + Pristanoyl Coenzyme A [cytosol] -> ADP [cytosol] + H+ [cytosol] + Pi [cytosol] + Pristanoyl Coenzyme A [peroxisome]. Transport of Pristanoylcoa from Cytosol to Peroxisomes., encoded by ABCD3. PMID 11356164.
- PS-LD pool [cytosol] <-> PS-LD pool [Golgi apparatus]. Phosphatidylserine Scramblase, no gene assigned. PMID 10856717.
- ATP [cytosol] + H2O [cytosol] + PS-LD pool [extracellular] -> ADP [cytosol] + H+ [cytosol] + Pi [cytosol] + PS-LD pool [cytosol]. Phosphatidylserine Flippase, encoded by ATP8A1 or ATP10A. PMID 10198212, 10856717, 11353404.
- ATP [cytosol] + H2O [cytosol] + PS-LD pool [cytosol] -> ADP [cytosol] + H+ [cytosol] + Pi [cytosol] + PS-LD pool [mitochondria]. Phosphatidylserine Flippase, encoded by ATP8A1 or ATP10A. PMID 10198212, 10856717, 11353404.
- PS-LD pool [extracellular] <-> PS-LD pool [cytosol]. Transport of Phosphatidylserine (EC 2.7.8.8), no gene assigned.
- ATP [cytosol] + H2O [cytosol] + PS-LD pool [cytosol] -> ADP [cytosol] + H+ [cytosol] + Pi [cytosol] + PS-LD pool [extracellular]. Phosphatidylserine Transport by ABCa1, encoded by ABCA1.
- cholesterol-ester pool [extracellular] <-> cholesterol-ester pool [cytosol]. Cholesterol Ester Transporter, no gene assigned. PMID 12840657.
- cholesterol-ester pool [cytosol] -> cholesterol-ester pool [extracellular]. Transport of Cholesterol Ester, no gene assigned. https://books.google.se/books/about/Advanced_Nutrition_and_Human_Metabolism.html?id=6CBrPX8oIX8C Sareen S. Gropper, jack L. Smith, James L. Groff (2009) Wadaworth cengage learning, Advanced nutrition and human metabolism, 5th edition, page 142-148
- cobamide-coenzyme [cytosol] -> cobamide-coenzyme [extracellular]. Release of B12 by SIMPle Diffusion, no gene assigned. https://books.google.se/books/about/Advanced_Nutrition_and_Human_Metabolism.html?id=6CBrPX8oIX8C Sareen S. Gropper, Jack L. Smith, James L. Groff (2009) Advanced nutrition and human metabolism, Wadsworth cengage learning, 5th edition, page 359-360.
- cobamide-coenzyme [extracellular] -> cobamide-coenzyme [cytosol]. Transport of Adenosylcobalamin into the Intestine, encoded by CUBN and CBLIF and AMN. PMID 19832808. Janos Zempleni, Robert B. Rucker, Donald B. McCormick, John W. Suttie (2007) Handbook of vitamins, CRC press, chapter 13, page 418-422
- H+ [extracellular] + Glycylproline [extracellular] -> H+ [cytosol] + Glycylproline [cytosol]. Transport of Glycylproline by the Apical Pept1 Amino Acid Transporters, encoded by SLC15A1. PMID 7858848, 14965252, 14977407, 10330047.
- Glycylproline [cytosol] <-> Glycylproline [extracellular]. Transport of Glycylproline, no gene assigned. PMID 24870542.
- H+ [extracellular] + Leucylleucine [extracellular] -> H+ [cytosol] + Leucylleucine [cytosol]. Transport of Leucylleucine by the Apical Pept1 Amino Acid Transporters, encoded by SLC15A1. PMID 7858848, 14965252, 14977407, 10330047.
- Leucylleucine [cytosol] <-> Leucylleucine [extracellular]. Transport of Leucylleucine, Reversible, no gene assigned. PMID 24870542.
- H+ [extracellular] + L-Prolinylglycine [extracellular] -> H+ [cytosol] + L-Prolinylglycine [cytosol]. Transport of Prolylglycine by the Apical Pept1 Amino Acid Transporters, encoded by SLC15A1. PMID 7858848, 14965252, 14977407, 10330047.
- L-Prolinylglycine [cytosol] <-> L-Prolinylglycine [extracellular]. Transport of Prolylglycine, no gene assigned. PMID 24870542.
- calcitriol [cytosol] -> calcitriol [nucleus]. Tanslocation of 1-Alpha, 25-Dihydroxyvitamin D3 to Nucleus, no gene assigned. PMID 16374421.
- ATP [cytosol] + H2O [cytosol] + retinal [extracellular] -> ADP [cytosol] + H+ [cytosol] + Pi [cytosol] + retinal [cytosol]. Vitamin Transport by ABCa4, encoded by ABCA4.
- retinal [cytosol] <-> retinal [extracellular]. Transport of Retinal, no gene assigned. PMID 24870542.
- (6Z,9Z)-octadecadienoylcarnitine [cytosol] + Na+ [cytosol] -> Na+ [extracellular] + (6Z,9Z)-octadecadienoylcarnitine [extracellular]. Transport of 6Z,9Z-Octadecadienoylcarnitine, encoded by SLC22A5.
- (6Z,9Z)-octadecadienoylcarnitine [extracellular] <-> (6Z,9Z)-octadecadienoylcarnitine [cytosol]. Transport of 6Z,9Z-Octadecadienoylcarnitine, no gene assigned.
- Na+ [cytosol] + octadecenoylcarnitine(5) [cytosol] -> Na+ [extracellular] + octadecenoylcarnitine(5) [extracellular]. Transport of L-Oleoylcarnitine, encoded by SLC22A5.
- octadecenoylcarnitine(5) [extracellular] <-> octadecenoylcarnitine(5) [cytosol]. Transport of L-Oleoylcarnitine, no gene assigned.
- Na+ [cytosol] + stearoylcarnitine [cytosol] -> Na+ [extracellular] + stearoylcarnitine [extracellular]. Transport of O-Octadecanoyl-R-Carnitine, encoded by SLC22A5.
- stearoylcarnitine [extracellular] <-> stearoylcarnitine [cytosol]. Transport of O-Octadecanoyl-R-Carnitine, no gene assigned.
- Na+ [cytosol] + palmitoleoyl-carnitine [cytosol] -> Na+ [extracellular] + palmitoleoyl-carnitine [extracellular]. Transport of Palmitoleoyl-Carnitine, encoded by SLC22A5.
- palmitoleoyl-carnitine [extracellular] <-> palmitoleoyl-carnitine [cytosol]. Transport of Palmitoleoyl-Carnitine, no gene assigned.
- Na+ [cytosol] + tetradecenoylcarnitine(5) [cytosol] <-> Na+ [extracellular] + tetradecenoylcarnitine(5) [extracellular]. Transport of Tetradecanoyl Carnitine, Sodium Symport (EC 3.1.1.4), no gene assigned.
- tetradecenoylcarnitine(5) [extracellular] <-> tetradecenoylcarnitine(5) [cytosol]. Transport of Tetradecanoyl Carnitine, no gene assigned.
- 12(S)-HPETE [cytosol] + ATP [cytosol] + H2O [cytosol] -> 12(S)-HPETE [extracellular] + ADP [cytosol] + H+ [cytosol] + Pi [cytosol]. Transport of 12-Hydroperoxyeicosa-5, 8, 10, 14-Tetraenoate, by FATP (EC 3.1.1.4), no gene assigned. PMID 9831619, 5555776, 23104810.
- 12(S)-HPETE [extracellular] -> 12(S)-HPETE [cytosol]. Transport of 12-Hydroperoxyeicosa-5, 8, 10, 14-Tetraenoate, by Diffusion, no gene assigned. PMID 17494091, 17164132, 8593700.
- 15(S)-HPETE [cytosol] + ATP [cytosol] + H2O [cytosol] -> ADP [cytosol] + H+ [cytosol] + Pi [cytosol] + 15(S)-HPETE [extracellular]. Transport of 15(S)-HPETE, Active Transport (EC 3.1.1.4), no gene assigned. PMID 23104810.
- 15(S)-HPETE [extracellular] -> 15(S)-HPETE [cytosol]. Transport of 15(S)-HPETE, Diffusion, no gene assigned. PMID 17494091, 17164132, 8593700.
- 5-aminolevulinate [cytosol] + 2 H+ [cytosol] <-> 2 H+ [extracellular] + 5-aminolevulinate [extracellular]. Transport of 5-Amino-4-Oxopentanoate, Proton Symport (EC 3.1.1.4), no gene assigned. PMID 11752223.
- H+ [extracellular] + 5-aminolevulinate [extracellular] -> 5-aminolevulinate [cytosol] + H+ [cytosol]. 5-Aminolevulinate Transport in via Proton Symport, no gene assigned. PMID 21749716.
- 11,12-EET [cytosol] + ATP [cytosol] + H2O [cytosol] -> ADP [cytosol] + H+ [cytosol] + Pi [cytosol] + 11,12-EET [extracellular]. Transport of 11, 12-EET, FATP, no gene assigned. PMID 23104810.
- 11,12-EET [extracellular] -> 11,12-EET [cytosol]. Transport of 11, 12-EET, Diffusion, no gene assigned. PMID 17494091, 17164132, 8593700.
- 14,15-EET [cytosol] + ATP [cytosol] + H2O [cytosol] -> ADP [cytosol] + H+ [cytosol] + Pi [cytosol] + 14,15-EET [extracellular]. Transport of 14, 15-EET, Active Transport, no gene assigned. PMID 9831619, 5555776, 23104810.
- 14,15-EET [extracellular] -> 14,15-EET [cytosol]. Transport of 14, 15-EET, Diffusion, no gene assigned. PMID 17494091, 17164132, 8593700.
- 12(S)-HHT [cytosol] + ATP [cytosol] + H2O [cytosol] -> ADP [cytosol] + H+ [cytosol] + Pi [cytosol] + 12(S)-HHT [extracellular]. Transport of 12S-HHT, FATP, no gene assigned. PMID 24653705, 9831619, 5555776, 23104810.
- 12(S)-HHT [extracellular] -> 12(S)-HHT [cytosol]. Transport of 12S-HHT by Diffusion, no gene assigned. PMID 17494091, 17164132, 8593700.
- 15(S)-HETrE [cytosol] + ATP [cytosol] + H2O [cytosol] -> ADP [cytosol] + H+ [cytosol] + Pi [cytosol] + 15(S)-HETrE [extracellular]. Transport of 15-Hydroxy- (8Z, 11Z, 13E)-Eicosatrienoate, Active Transport, no gene assigned. PMID 24653705, 9831619, 5555776, 23104810.
- ATP [cytosol] + H2O [cytosol] + 15(S)-HETrE [extracellular] -> 15(S)-HETrE [cytosol] + ADP [cytosol] + H+ [cytosol] + Pi [cytosol]. Transport of 15-Hydroxy- (8Z, 11Z, 13E)-Eicosatrienoate, Active, encoded by SLC27A5 or SLC27A6 or SLC27A1 or SLC27A2 or SLC27A3 or SLC27A4. PMID 16868315, 17901542, 16357361, 17495600.
- 15(S)-HEPE [cytosol] + ATP [cytosol] + H2O [cytosol] -> ADP [cytosol] + H+ [cytosol] + Pi [cytosol] + 15(S)-HEPE [extracellular]. Transport of 15(S)-HEPE, Active Transport, no gene assigned. PMID 24653705, 9831619, 5555776, 23104810.
- 15(S)-HEPE [extracellular] -> 15(S)-HEPE [cytosol]. Transport of 15(S)-HEPE, Diffusion, no gene assigned. PMID 17494091, 17164132, 8593700.
- 14,15-DiHETE [cytosol] + ATP [cytosol] + H2O [cytosol] -> ADP [cytosol] + H+ [cytosol] + Pi [cytosol] + 14,15-DiHETE [extracellular]. Transport of 14, 15-DIHETE, Active Transport, no gene assigned. PMID 24653705, 9831619, 5555776, 23104810.
- 14,15-DiHETE [extracellular] -> 14,15-DiHETE [cytosol]. Transport of 14, 15-DIHETE, Diffusion, no gene assigned. PMID 17494091, 17164132, 8593700.
- ATP [cytosol] + H2O [cytosol] + thromboxane B2 [cytosol] -> ADP [cytosol] + H+ [cytosol] + Pi [cytosol] + thromboxane B2 [extracellular]. Transport of Thromboxane B2, no gene assigned. PMID 15070098.
- P-Cresol Sulfate [cytosol] -> P-Cresol Sulfate [extracellular]. Secretion of P-Cresol Sulfate, no gene assigned. PMID 21343587.
- P-Cresol Sulfate [extracellular] -> P-Cresol Sulfate [cytosol]. Uptake of P-Cresol Sulfate, no gene assigned. PMID 21343587.
- 3-Hydroxycinnamic Acid [extracellular] -> 3-Hydroxycinnamic Acid [cytosol]. 3-Hydroxycinnamic Acid Uptake, no gene assigned. PMID 12904817.
- 3-Hydroxycinnamic Acid [cytosol] -> 3-Hydroxycinnamic Acid [extracellular]. 3-Hydroxycinanmic Acid Secretion, no gene assigned. PMID 12904817.
- 3-Hydroxyphenylpropionic Acid (3-Hppa) [extracellular] -> 3-Hydroxyphenylpropionic Acid (3-Hppa) [cytosol]. 3-Hydroxyphenylpropionic Acid Uptake, no gene assigned. PMID 12904817, 12663291.
- 3-Hydroxyphenylpropionic Acid (3-Hppa) [cytosol] -> 3-Hydroxyphenylpropionic Acid (3-Hppa) [extracellular]. 3-Hydroxyphenylpropionic Acid Secretion, no gene assigned. PMID 12904817, 12663291.
- normetanephrine [extracellular] <-> normetanephrine [cytosol]. Transport of L-Normetanephrine, no gene assigned. PMID 24870542.
- 2 ATP [cytosol] + 2 H2O [cytosol] + 3 normetanephrine [cytosol] -> 2 ADP [cytosol] + 2 H+ [cytosol] + 2 Pi [cytosol] + 3 normetanephrine [extracellular]. L-Normetanephrine Seceretion via Secretory Vesicle (ATP Driven), no gene assigned. PMID 21749716.
- H+ [extracellular] + N-acetylneuraminate [extracellular] -> H+ [cytosol] + N-acetylneuraminate [cytosol]. N-Acetylneuraminate Proton Symport (EC 3.1.4.12), no gene assigned. PMID 21749716.
- N-acetylneuraminate [cytosol] -> N-acetylneuraminate [extracellular]. N-Acetylneuraminate Export, no gene assigned. PMID 25901891.
- PI pool [cytosol] -> PI pool [extracellular]. Transport of 1-Phosphatidyl-1D-Myo-Inositol, no gene assigned. PMID 8145081.
- PI pool [extracellular] -> PI pool [cytosol]. Transport of 1-Phosphatidyl-1D-Myo-Inositol, Vescicular (EC 3.6.3.44, 3.6.3.1), no gene assigned. PMID 10856719.
- 1-Palmitoylglycerophosphoinositol [cytosol] -> 1-Palmitoylglycerophosphoinositol [extracellular]. Transport of 1-Palmitoylglycerophosphoinositol, no gene assigned. PMID 8145081.
- 1-Palmitoylglycerophosphoinositol [extracellular] -> 1-Palmitoylglycerophosphoinositol [cytosol]. Transport of 1-Palmitoylglycerophosphoinositol, Vescicular, no gene assigned. PMID 10856719.
- 1-Arachidonoylglycerophosphoinositol [cytosol] -> 1-Arachidonoylglycerophosphoinositol [extracellular]. Transport of 1-Arachidonoylglycerophosphoinositol, no gene assigned. PMID 8145081.
- 1-Arachidonoylglycerophosphoinositol [extracellular] -> 1-Arachidonoylglycerophosphoinositol [cytosol]. Transport of 1-Arachidonoylglycerophosphoinositol, Vescicular, no gene assigned. PMID 10856719.
- 1-Stearoylglycerophosphoinositol [cytosol] -> 1-Stearoylglycerophosphoinositol [extracellular]. Transport of 1-Stearoylglycerophosphoinositol, no gene assigned. PMID 8145081.
- 1-Stearoylglycerophosphoinositol [extracellular] -> 1-Stearoylglycerophosphoinositol [cytosol]. Transport of 1-Stearoylglycerophosphoinositol, Vescicular, no gene assigned. PMID 10856719.
- ATP [cytosol] + H2O [cytosol] + 1-Docosahexenoylglycerophosphocholine (Delta 4, 7, 10, 13, 16, 19), Sn1-Lpc (22:6) [cytosol] -> ADP [cytosol] + H+ [cytosol] + Pi [cytosol] + 1-Docosahexenoylglycerophosphocholine (Delta 4, 7, 10, 13, 16, 19), Sn1-Lpc (22:6) [extracellular]. Transport of 1-Docosahexenoylglycerophosphocholine (Delta 4, 7, 10, 13, 16, 19), Sn1-Lpc (22:6) (EC 3.6.3.44, 3.6.3.1), encoded by ABCB4 or ATP8B1 or ATP8B2 or ABCA1 or ATP10A. PMID 9070263, 11355874, 25947375.
- 1-Docosahexenoylglycerophosphocholine (Delta 4, 7, 10, 13, 16, 19), Sn1-Lpc (22:6) [extracellular] -> 1-Docosahexenoylglycerophosphocholine (Delta 4, 7, 10, 13, 16, 19), Sn1-Lpc (22:6) [cytosol]. Transport of 1-Docosahexenoylglycerophosphocholine (Delta 4, 7, 10, 13, 16, 19), Sn1-Lpc (22:6), Vescicular (EC 3.6.3.44, 3.6.3.1), no gene assigned. PMID 10856719.
- ATP [cytosol] + H2O [cytosol] + 2-Linoleoylglycerophosphocholine [cytosol] -> ADP [cytosol] + H+ [cytosol] + Pi [cytosol] + 2-Linoleoylglycerophosphocholine [extracellular]. Transport of 2-Linoleoylglycerophosphocholine (EC 3.6.3.44, 3.6.3.1), encoded by ABCB4 or ATP8B1 or ATP8B2 or ABCA1 or ATP10A. PMID 9070263, 11355874, 25947375.
- 2-Linoleoylglycerophosphocholine [extracellular] -> 2-Linoleoylglycerophosphocholine [cytosol]. Transport of 2-Linoleoylglycerophosphocholine, Vescicular, no gene assigned. PMID 10856719.
- ATP [cytosol] + H2O [cytosol] + 2-Oleoylglycerophosphocholine [cytosol] -> ADP [cytosol] + H+ [cytosol] + Pi [cytosol] + 2-Oleoylglycerophosphocholine [extracellular]. Transport of 2-Oleoylglycerophosphocholine (EC 3.6.3.44, 3.6.3.1), encoded by ABCB4 or ATP8B1 or ATP8B2 or ABCA1 or ATP10A. PMID 9070263, 11355874, 25947375.
- 2-Oleoylglycerophosphocholine [extracellular] -> 2-Oleoylglycerophosphocholine [cytosol]. Transport of 2-Oleoylglycerophosphocholine, Vescicular, no gene assigned. PMID 10856719.
- ATP [cytosol] + H2O [cytosol] + 2-Stearoylglycerophosphocholine [cytosol] -> ADP [cytosol] + H+ [cytosol] + Pi [cytosol] + 2-Stearoylglycerophosphocholine [extracellular]. Transport of 2-Stearoylglycerophosphocholine (EC 3.6.3.44, 3.6.3.1), encoded by ABCB4 or ATP8B1 or ATP8B2 or ABCA1 or ATP10A. PMID 9070263, 11355874, 25947375.
- 2-Stearoylglycerophosphocholine [extracellular] -> 2-Stearoylglycerophosphocholine [cytosol]. Transport of 2-Stearoylglycerophosphocholine, Vescicular, no gene assigned. PMID 10856719.
- ATP [cytosol] + H2O [cytosol] + 1-Arachidonoyl-Glycero-3-Phosphocholine [cytosol] -> ADP [cytosol] + H+ [cytosol] + Pi [cytosol] + 1-Arachidonoyl-Glycero-3-Phosphocholine [extracellular]. Transport of 1-Arachidonoyl-Glycero-3-Phosphocholine (EC 3.6.3.44, 3.6.3.1), encoded by ABCB4 or ATP8B1 or ATP8B2 or ABCA1 or ATP10A. PMID 9070263, 11355874, 25947375.
- 1-Arachidonoyl-Glycero-3-Phosphocholine [extracellular] -> 1-Arachidonoyl-Glycero-3-Phosphocholine [cytosol]. Transport of 1-Arachidonoyl-Glycero-3-Phosphocholine, Vescicular, no gene assigned. PMID 10856719.
- ATP [cytosol] + H2O [cytosol] + 1-Docosahexaenoylglycerophosphocholine [cytosol] -> ADP [cytosol] + H+ [cytosol] + Pi [cytosol] + 1-Docosahexaenoylglycerophosphocholine [extracellular]. Transport of 1-Docosahexaenoylglycerophosphocholine (EC 3.6.3.44, 3.6.3.1), encoded by ABCB4 or ATP8B1 or ATP8B2 or ABCA1 or ATP10A. PMID 9070263, 11355874, 25947375.
- 1-Docosahexaenoylglycerophosphocholine [extracellular] -> 1-Docosahexaenoylglycerophosphocholine [cytosol]. Transport of 1-Docosahexaenoylglycerophosphocholine, Vescicular, no gene assigned. PMID 10856719.

Subsystem: Transport reactions